UDP-alpha-D-galactose biosynthesis in Phenylobacterium zucineum
Subsystem of Phenylobacterium-zucineum (paromita98/RECONSTRUCTION-OF-GENOME-SCALE-METABOLIC-MODEL), a genome-scale metabolic model of Phenylobacterium zucineum. It holds 3 reactions and 1 gene.

reaction | equation | compartment | EC | gene rule | PMID
rxn00214_c0: UDPglucose 4-epimerase | UDP-glucose ⇌ UDP-galactose | cytosol | 5.1.3.2 | NC_011144_1_2314183_2313191 | -
rxn00295_c0: UDP-N-acetyl-D-glucosamine 4-epimerase | UDP-N-acetylglucosamine ⇌ UDP-N-acetyl-D-galactosamine | cytosol | 5.1.3.2 | NC_011144_1_2314183_2313191 | -
rxn02138_c0: dTDPglucose 4-epimerase | dTDPglucose ⇌ dTDP-galactose | cytosol | 5.1.3.2 | NC_011144_1_2314183_2313191 | -